Pantothenate and CoA biosynthesis in Wolbachia endosymbiont of Onchocerca ochengi
Subsystem of KBase model GCF_000306885.1, a genome-scale metabolic model of Wolbachia endosymbiont of Onchocerca ochengi. It holds 11 reactions and 1 gene.
The model file names no subsystems; reactions are grouped by the subsystem or pathway that their identifiers have in BiGG, VMH, KEGG or MetaCyc, so a group may be only a fragment of its pathway.

1. CoA:apo-[acyl-carrier-protein] pantetheinephosphotransferase (rxn06023_c0), EC 2.7.8.-, 2.7.8.7
   CoA + apo-ACP <=> Adenosine 3-5-bisphosphate + ACP  (cytosol)
   Genes: WOO_RS01035

2. acyl carrier protein synthase, mitochondrial (rxn09532_c0)
   Adenosine 3-5-bisphosphate + 2 H+ + Phosphopantetheine => H2O + CoA  (cytosol)

3. ATP:pantothenate 4'-phosphotransferase (rxn12510_c0), EC 2.7.1.33
   ATP + PAN => ADP + H+ + 4-phosphopantothenate  (cytosol)

4. (R)-4'-Phosphopantothenate:L-cysteine ligase (rxn12512_c0), EC 6.3.2.5, 6.3.2.51
   ATP + L-Cysteine + 4-phosphopantothenate => PPi + AMP + 2 H+ + (R)-4'-Phosphopantothenoyl-L-cysteine  (cytosol)

5. N-[(R)-4'-Phosphopantothenoyl]-L-cysteine carboxy-lyase (rxn02341_c0), EC 4.1.1.36
   H+ + (R)-4'-Phosphopantothenoyl-L-cysteine => CO2 + Phosphopantetheine  (cytosol)

6. ATP:pantetheine-4'-phosphate adenylyltransferase (rxn02175_c0), EC 2.7.7.3
   ATP + Phosphopantetheine => PPi + Dephospho-CoA  (cytosol)

7. ATP:dephospho-CoA 3'-phosphotransferase (rxn00100_c0), EC 2.7.1.24
   ATP + Dephospho-CoA => ADP + CoA + H+  (cytosol)

8. 2,3-Dihydroxy-3-methylbutanoate:NADP+ oxidoreductase (isomerizing) (rxn02186_c0), EC 1.1.1.86
   NADPH + H+ + ALCTT => NADP + 2,3-Dihydroxy-isovalerate  (cytosol)

9. 2,3-Dihydroxy-3-methylbutanoate hydro-lyase (rxn00898_c0), EC 4.2.1.9
   2,3-Dihydroxy-isovalerate => H2O + 3-Methyl-2-oxobutanoate  (cytosol)

10. 5,10-Methylenetetrahydrofolate:3-methyl-2-oxobutanoate hydroxymethyltransferase (rxn00912_c0), EC 2.1.2.11
   H2O + 3-Methyl-2-oxobutanoate + 5-10-Methylenetetrahydrofolate => Tetrahydrofolate + 2-Dehydropantoate  (cytosol)

11. (R)-Pantoate:NADP+ 2-oxidoreductase (rxn01790_c0), EC 1.1.1.169
   NADPH + H+ + 2-Dehydropantoate => NADP + Pantoate  (cytosol)